Pathway: Glycerolipid metabolism - Wolbachia endosymbiont of Folsomia candida
KEGG pathway weo00561
Organism: Wolbachia endosymbiont of Folsomia candida (Prokaryotes > Bacteria > Alphaproteobacteria > Wolbachia)
Genes are placed on KEGG's reference pathway by orthology. The organism may not use every step.
Class: Metabolism > Lipid metabolism

[Reactions]
- 1-Acyl-sn-glycerol 3-phosphate => Phosphatidate. Phosphatidate + CoA <=> 1-Acyl-sn-glycerol 3-phosphate + Acyl-CoA (R02241, EC 2.3.1.51). Catalysed by 1-acyl-sn-glycerol-3-phosphate acyltransferase: ASM33_00015.
- Acyl phosphate + sn-Glycerol 3-phosphate => 1-Acyl-sn-glycerol 3-phosphate. Acyl phosphate + sn-Glycerol 3-phosphate <=> 1-Acyl-sn-glycerol 3-phosphate + Orthophosphate (R12241, EC 2.3.1.275). Catalysed by acyl phosphate:glycerol-3-phosphate acyltransferase: ASM33_01085.
- 1,2-Diacyl-sn-glycerol => Phosphatidate. ATP + 1,2-Diacyl-sn-glycerol <=> ADP + Phosphatidate (R02240, EC 2.7.1.107). Catalysed by diacylglycerol kinase (ATP): ASM33_03845.
- Acyl-[acyl-carrier protein] => Acyl phosphate. Acyl-[acyl-carrier protein] + Orthophosphate <=> Acyl phosphate + Acyl-carrier protein (R12240, EC 2.3.1.274). Catalysed by phosphate acyltransferase: ASM33_04530.
